Carotenoid biosynthesis in an organism or community that the file does not name
Subsystem of iJM658 (Fxe/biomodels), a genome-scale metabolic model of an organism or community that the file does not name. It holds 3 reactions and 1 gene.

- 2 GERGDP + H → PREDP + PPi in the cytosol. Geranylgeranyl-diphosphate:geranylgeranyl-diphosphate, encoded by CgS9114_02573.
- PREDP → PPi + Phytoene + H in the cytosol. PREDP:geranylgeranyl-diphosphate, encoded by CgS9114_02573.
- PREDP → PPi + H + 15CIPT in the cytosol. PREDP:geranylgeranyl-diphosphate, encoded by CgS9114_02573.